ModelinRefCondition_sqdg180_c (bgoli/cbmpy-dev): Nitrogen metabolism
Organism: an organism or community that the file does not name
5 reactions.
The model file names no subsystems; reactions are grouped by the subsystem or pathway that their identifiers have in BiGG, VMH, KEGG or MetaCyc, so a group may be only a fragment of its pathway.

- 2 H+ + 2 Reduced ferredoxin + Nitrate → H2O + 2 Oxidized ferredoxin + Nitric acid in the cytosol. ferredoxin-nitrate reductase (EC 1.7.7.2), no gene assigned.
- 8 H+ + 6 Reduced ferredoxin + Nitric acid → 2 H2O + Ammonium + 6 Oxidized ferredoxin in the cytosol. Ferredoxin-Nitrite Reductase (EC 1.7.7.1), no gene assigned.
- 3 H+ + Bicarbonate + Cyanate → 2 CO2 + Ammonium in the cytosol. Cyanate aminohydrolase (EC 4.2.1.104), no gene assigned.
- 2 H+ + 2-Oxoglutarate + L-Glutamine + 2 Reduced ferredoxin → 2 L-Glutamate + 2 Oxidized ferredoxin in the cytosol. L-glutamate_ferredoxin oxidoreductase (EC 1.4.7.1), no gene assigned.
- NADH + CO2 + Ammonium + 5,10-Methylenetetrahydrofolate → NAD+ + 5,6,7,8-Tetrahydrofolate + Glycine in the cytosol. glycine cleavage system, cytosol (EC 1.4.4.2, 1.8.1.4, 2.1.2.10), no gene assigned.